Beta-alanine metabolism in Escherichia coli KTE193
Subsystem of AGORA2 Escherichia coli KTE193, a genome-scale metabolic model of Escherichia coli KTE193, version 2.01. It holds 8 reactions and 18 genes.

1. Aminobutyraldehyde Dehydrogenase, EC 1.2.1.-, 1.2.1.19, 1.2.1.3
   4-Aminobutanal + H2O + NAD+ => 4-Aminobutanoate + 2 H+ + NADH  (cytosol)
   Genes: (WP_001359414.1 or WP_001075665.1 or WP_000153502.1 or WP_001625177.1) or A13W_RS01020 or (WP_000799956.1 or A13W_RS12345 or WP_001625573.1) or A13W_RS01155

2. 4-Aminobutyraldehyde:nad[c]+ oxidoreductase, EC 1.2.1.3
   4-Aminobutanal + H2O + NADP+ <=> 4-Aminobutanoate + 2 H+ + NADPH  (cytosol)
   Genes: WP_000153502.1 or WP_001625177.1 or WP_001359414.1 or WP_001075665.1

3. Aspartate 1-Decarboxylase, EC 4.1.1.11, 4.1.1.15
   L-aspartate + H+ => beta-alanine + CO2  (cytosol)
   Genes: 1181739.3.4013.peg

4. beta-Alanyl-N(pai)-methyl-L-histidine hydrolase
   Anserine + H2O <=> 3-Methylhistidine + beta-alanine  (cytosol)
   Genes: WP_000444583.1

5. N-(D-1-carboxyethyl)-beta-alanine:NAD+ oxidoreductase(beta-alanine-forming)
   beta-Alanopine + H2O + NAD+ <=> beta-alanine + H+ + NADH + Pyruvate  (cytosol)
   Genes: A13W_RS0126470 or WP_001487721.1

6. N-Acetyl-beta-alanine amidohydrolase
   H2O + N-Acetyl-beta-alanine <=> Acetate + beta-alanine  (cytosol)
   Genes: WP_000271153.1 or WP_001626035.1 or A13W_RS03685

7. beta-Alanyl-CoA cmmonia-lyase
   beta-Alanyl-CoA <=> H+ + Ammonium + acryloyl-CoA(4-)  (cytosol)
   Genes: A13W_RS09505 or WP_001230071.1

8. Beta-Aminopropion Aldehyde:NAD+ Oxidoreductase
   beta-Aminopropion aldehyde + H2O + NAD+ => beta-alanine + 2 H+ + NADH  (cytosol)
   Genes: (WP_001625177.1 or WP_000153502.1 or WP_001359414.1 or WP_001075665.1) or A13W_RS01155

Genes: WP_001359414.1, WP_001075665.1, WP_000153502.1, WP_001625177.1, A13W_RS01020, WP_000799956.1, A13W_RS12345, WP_001625573.1, A13W_RS01155, 1181739.3.4013.peg, A13W_RS09505, WP_001230071.1, WP_000444583.1, A13W_RS0126470, WP_001487721.1, WP_000271153.1, WP_001626035.1, A13W_RS03685